Metabolic pathways - Escherichia coli O150:H5 SE15 (commensal) (part 4 of 10)
KEGG pathway ese01100
Organism: Escherichia coli O150:H5 SE15 (commensal) (Prokaryotes > Bacteria > Enterobacteria > Escherichia)
Derived from the reference map by orthology, which does not show that the pathway is active here.

Tryptophan biosynthesis, chorismate => tryptophan (module M00023, complete in this genome)
Step 5: Indoleglycerol phosphate <=> L-Tryptophan. L-Serine + Indoleglycerol phosphate <=> L-Tryptophan + D-Glyceraldehyde 3-phosphate + H2O (R02722, EC 4.2.1.20). Catalysed by tryptophan synthase alpha chain: ECSF_1238; tryptophan synthase beta chain: ECSF_1239.

De novo pyrimidine biosynthesis, glutamine (+ PRPP) => UMP (module M00051, complete in this genome)
Step 1: L-Glutamine <=> Carbamoyl phosphate. 2 ATP + L-Glutamine + HCO3- + H2O <=> 2 ADP + Orthophosphate + L-Glutamate + Carbamoyl phosphate (R00575, EC 6.3.5.5). Catalysed by carbamoyl-phosphate synthase large subunit: ECSF_0036; carbamoyl-phosphate synthase small subunit: ECSF_0035.
Step 2: Carbamoyl phosphate <=> N-Carbamoyl-L-aspartate. Carbamoyl phosphate + L-Aspartate <=> Orthophosphate + N-Carbamoyl-L-aspartate (R01397, EC 2.1.3.2). Catalysed by aspartate carbamoyltransferase catalytic subunit: ECSF_4134; aspartate carbamoyltransferase regulatory subunit: ECSF_4133.
Step 3: N-Carbamoyl-L-aspartate <=> (S)-Dihydroorotate. (S)-Dihydroorotate + H2O <=> N-Carbamoyl-L-aspartate (R01993, EC 3.5.2.3). Catalysed by dihydroorotase: ECSF_0961.
Step 4: (S)-Dihydroorotate <=> Orotate. (S)-Dihydroorotate + Quinone <=> Orotate + Hydroquinone (R01868, EC 1.3.5.2). Catalysed by dihydroorotate dehydrogenase: ECSF_0859.
Step 5: Orotate + 5-Phospho-alpha-D-ribose 1-diphosphate <=> Orotidine 5'-phosphate. Orotidine 5'-phosphate + Diphosphate <=> Orotate + 5-Phospho-alpha-D-ribose 1-diphosphate (R01870, EC 2.4.2.10). Catalysed by orotate phosphoribosyltransferase: ECSF_3478.
Step 6: Orotidine 5'-phosphate <=> UMP. Orotidine 5'-phosphate <=> UMP + CO2 (R00965, EC 4.1.1.23). Catalysed by orotidine-5'-phosphate decarboxylase: ECSF_1264.

Glyoxylate cycle (module M00012, complete in this genome)
Step 1: Acetyl-CoA + Oxaloacetate <=> Citrate. Reaction R00351 (ECSF_0653, ECSF_0308), as in step 1 of module M00009.
Step 2: Citrate <=> cis-Aconitate. Reaction R01325 (ECSF_0697, ECSF_1258, ECSF_0131), as in step 2 of module M00009.
Step 3: cis-Aconitate <=> Isocitrate. Reaction R01900 (ECSF_0697, ECSF_1258, ECSF_0131), as in step 2 of module M00009.
Step 4: Isocitrate <=> Glyoxylate. Isocitrate <=> Succinate + Glyoxylate (R00479, EC 4.1.3.1). Catalysed by isocitrate/methylisocitrate lyase: ECSF_3865.
Step 5: Acetyl-CoA + Glyoxylate <=> (S)-Malate. (S)-Malate + CoA <=> Acetyl-CoA + H2O + Glyoxylate (R00472, EC 2.3.3.9). Catalysed by malate synthase: ECSF_2799, ECSF_3864.
Step 6: (S)-Malate <=> Oxaloacetate. Reaction R00342 (ECSF_3060), as in step 10 of module M00009.

Trans-cinnamate degradation, trans-cinnamate => acetyl-CoA (module M00545, complete in this genome)
Step 1: trans-Cinnamate <=> cis-3-(3-Carboxyethenyl)-3,5-cyclohexadiene-1,2-diol. Reaction R06783. No gene is listed for this step.
Step 2: cis-3-(3-Carboxyethenyl)-3,5-cyclohexadiene-1,2-diol <=> trans-2,3-Dihydroxycinnamate. Reaction R06785. No gene is listed for this step.
Step 3: From the substrate of step 1: trans-Cinnamate <=> trans-3-Hydroxycinnamate. Reaction R06781. No gene is listed for this step.
Step 4: trans-3-Hydroxycinnamate <=> trans-2,3-Dihydroxycinnamate. trans-3-Hydroxycinnamate + Oxygen + NADH + H+ <=> trans-2,3-Dihydroxycinnamate + H2O + NAD+ (R06787, EC 1.14.13.127). Catalysed by 3-(3-hydroxy-phenyl)propionate hydroxylase: ECSF_0318.
Step 5: trans-2,3-Dihydroxycinnamate <=> 2-Hydroxy-6-ketononatrienedioate. trans-2,3-Dihydroxycinnamate + Oxygen <=> 2-Hydroxy-6-ketononatrienedioate (R06788, EC 1.13.11.16). Catalysed by 2,3-dihydroxyphenylpropionate 1,2-dioxygenase: ECSF_0319.
Step 6: 2-Hydroxy-6-ketononatrienedioate <=> 2-Hydroxy-2,4-pentadienoate. 2-Hydroxy-6-ketononatrienedioate + H2O <=> 2-Hydroxy-2,4-pentadienoate + Fumarate (R06789, EC 3.7.1.14). Catalysed by 2-hydroxy-6-oxonona-2,4-dienedioate hydrolase: ECSF_0320.
Step 7: 2-Hydroxy-2,4-pentadienoate <=> 4-Hydroxy-2-oxopentanoate. 2-Hydroxy-2,4-pentadienoate + H2O <=> 4-Hydroxy-2-oxopentanoate (R02601, EC 4.2.1.80). Catalysed by 2-keto-4-pentenoate hydratase: ECSF_0321.
Step 8: 4-Hydroxy-2-oxopentanoate <=> Acetaldehyde. Acetaldehyde + Pyruvate <=> 4-Hydroxy-2-oxopentanoate (R00750, EC 4.1.3.39). Catalysed by 4-hydroxy 2-oxovalerate aldolase: ECSF_0323.
Step 9: Acetaldehyde <=> Acetyl-CoA. Acetaldehyde + CoA + NAD+ <=> Acetyl-CoA + NADH + H+ (R00228, EC 1.2.1.10). Catalysed by aldehyde dehydrogenase: ECSF_2307; acetaldehyde dehydrogenase / alcohol dehydrogenase: ECSF_1221; acetaldehyde dehydrogenase: ECSF_0322.

Und-P-alpha-L-Ara4N biosynthesis, UDP-Glc => UDP-L-Ara4FN => Und-P-alpha-L-Ara4N (module M00761, complete in this genome)
Step 1: UDP-glucose <=> UDP-glucuronate. UDP-glucose + H2O + 2 NAD+ <=> UDP-glucuronate + 2 NADH + 2 H+ (R00286, EC 1.1.1.22). Catalysed by UDPglucose 6-dehydrogenase: ECSF_1918.
Step 2: UDP-glucuronate <=> UDP-L-Ara4O. UDP-glucuronate + NAD+ <=> UDP-L-Ara4O + CO2 + NADH + H+ (R07658, EC 1.1.1.305). Catalysed by UDP-4-amino-4-deoxy-L-arabinose formyltransferase / UDP-glucuronic acid dehydrogenase (UDP-4-keto-hexauronic acid decarboxylating): ECSF_2135.
Step 3: UDP-L-Ara4O <=> UDP-L-Ara4N. UDP-L-Ara4O + L-Glutamate <=> UDP-L-Ara4N + 2-Oxoglutarate (R07659, EC 2.6.1.87). Catalysed by UDP-4-amino-4-deoxy-L-arabinose-oxoglutarate aminotransferase: ECSF_2133.
Step 4: UDP-L-Ara4N <=> UDP-L-Ara4FN. 10-Formyltetrahydrofolate + UDP-L-Ara4N <=> Tetrahydrofolate + UDP-L-Ara4FN (R07660, EC 2.1.2.13). Catalysed by UDP-4-amino-4-deoxy-L-arabinose formyltransferase / UDP-glucuronic acid dehydrogenase (UDP-4-keto-hexauronic acid decarboxylating): ECSF_2135.
Step 5: UDP-L-Ara4FN <=> Undecaprenyl phosphate alpha-L-Ara4FN. UDP-L-Ara4FN + di-trans,poly-cis-Undecaprenyl phosphate <=> Undecaprenyl phosphate alpha-L-Ara4FN + UDP (R07661, EC 2.4.2.53). Catalysed by undecaprenyl-phosphate 4-deoxy-4-formamido-L-arabinose transferase: ECSF_2134.
Step 6: Undecaprenyl phosphate alpha-L-Ara4FN <=> Undecaprenyl phosphate alpha-L-Ara4N. Undecaprenyl phosphate alpha-L-Ara4FN + H2O <=> Undecaprenyl phosphate alpha-L-Ara4N + Formate (R07662, EC 3.5.1.-). Catalysed by undecaprenyl phosphate-alpha-L-ara4FN deformylase: ECSF_2136.

Pyrimidine deoxyribonucleotide biosynthesis, UDP => dTTP (module M00938, complete in this genome)
Step 1: UDP <=> dUDP. Reaction R02018 (ECSF_2115, ECSF_2472, ECSF_2116, ECSF_2473), as in step 7 of module M00053.
Step 2: dUDP <=> dUTP. Reaction R02331 (ECSF_2362), as in step 8 of module M00053.
Step 3: dUTP <=> dUMP. dUTP + H2O <=> dUMP + Diphosphate (R02100, EC 3.6.1.23). Catalysed by dUTP diphosphatase: ECSF_3476.
Step 4: dUMP <=> dTMP. dUMP + 5,10-Methylenetetrahydrofolate <=> Dihydrofolate + dTMP (R02101, EC 2.1.1.45). Catalysed by thymidylate synthase: ECSF_2642.
Step 5: dTMP <=> dTDP. ATP + dTMP <=> ADP + dTDP (R02094, EC 2.7.4.9). Catalysed by dTMP kinase: ECSF_0997.
Step 6: dTDP <=> dTTP. ATP + dTDP <=> ADP + dTTP (R02093, EC 2.7.4.6). Catalysed by nucleoside-diphosphate kinase: ECSF_2362.

Adenine ribonucleotide degradation, AMP => Urate (module M00958, complete in this genome)
Step 1: AMP <=> IMP. Reaction R00181. No gene is listed for this step.
Step 2: IMP <=> Inosine. IMP + H2O <=> Inosine + Orthophosphate (R01126, EC 3.1.3.5, 3.1.3.-). Catalysed by 5'-nucleotidase: ECSF_0603; 5'/3'-nucleotidase: ECSF_2540; 5'-nucleotidase / UDP-sugar diphosphatase: ECSF_0440; GMP/IMP 5'-nucleotidase: ECSF_3220.
Step 3: From the substrate of step 1: AMP <=> Adenosine. AMP + H2O <=> Adenosine + Orthophosphate (R00183, EC 3.1.3.5). Catalysed by 5'-nucleotidase: ECSF_0603; 5'/3'-nucleotidase: ECSF_2540; 5'-nucleotidase / UDP-sugar diphosphatase: ECSF_0440.
Step 4: Adenosine <=> Inosine. Adenosine + H2O <=> Inosine + Ammonia (R01560, EC 3.5.4.4). Catalysed by adenosine deaminase: ECSF_1484; purine-nucleoside/S-methyl-5'-thioadenosine phosphorylase / adenosine deaminase: ECSF_2431.
Step 5: Inosine <=> Hypoxanthine. Inosine + Orthophosphate <=> Hypoxanthine + alpha-D-Ribose 1-phosphate (R01863, EC 2.4.2.1). Catalysed by purine-nucleoside phosphorylase: ECSF_2270; purine-nucleoside phosphorylase: ECSF_4317; purine-nucleoside/S-methyl-5'-thioadenosine phosphorylase / adenosine deaminase: ECSF_2431; purine/pyrimidine-nucleoside phosphorylase: ECSF_0352.
Step 6: Hypoxanthine <=> Xanthine. Hypoxanthine + NAD+ + H2O <=> Xanthine + NADH + H+ (R01768, EC 1.17.1.4). Catalysed by xanthine dehydrogenase molybdenum-binding subunit: ECSF_2662; xanthine dehydrogenase FAD-binding subunit: ECSF_2663; xanthine dehydrogenase iron-sulfur-binding subunit: ECSF_2664.
Step 7: Xanthine <=> Urate. Xanthine + NAD+ + H2O <=> Urate + NADH + H+ (R02103, EC 1.17.1.4). Catalysed by xanthine dehydrogenase molybdenum-binding subunit: ECSF_2662; xanthine dehydrogenase FAD-binding subunit: ECSF_2663; xanthine dehydrogenase iron-sulfur-binding subunit: ECSF_2664.

Ornithine biosynthesis, glutamate => ornithine (module M00028, complete in this genome)
Step 1: L-Glutamate <=> N-Acetyl-L-glutamate. Acetyl-CoA + L-Glutamate <=> CoA + N-Acetyl-L-glutamate (R00259, EC 2.3.1.1). Catalysed by amino-acid N-acetyltransferase: ECSF_2633.
Step 2: N-Acetyl-L-glutamate <=> N-Acetyl-L-glutamate 5-phosphate. ATP + N-Acetyl-L-glutamate <=> ADP + N-Acetyl-L-glutamate 5-phosphate (R02649, EC 2.7.2.8). Catalysed by acetylglutamate kinase: ECSF_3820.
Step 3: N-Acetyl-L-glutamate 5-phosphate <=> N-Acetyl-L-glutamate 5-semialdehyde. N-Acetyl-L-glutamate 5-semialdehyde + Orthophosphate + NADP+ <=> N-Acetyl-L-glutamate 5-phosphate + NADPH + H+ (R03443, EC 1.2.1.38). Catalysed by N-acetyl-gamma-glutamyl-phosphate reductase: ECSF_3819.
Step 4: N-Acetyl-L-glutamate 5-semialdehyde <=> N-Acetylornithine. N-Acetylornithine + 2-Oxoglutarate <=> N-Acetyl-L-glutamate 5-semialdehyde + L-Glutamate (R02283, EC 2.6.1.11). Catalysed by acetylornithine/N-succinyldiaminopimelate aminotransferase: ECSF_3186.
Step 5: N-Acetylornithine <=> L-Ornithine. N-Acetylornithine + H2O <=> Acetate + L-Ornithine (R00669, EC 3.5.1.16). Catalysed by acetylornithine deacetylase: ECSF_3818.

Guanine ribonucleotide biosynthesis, IMP => GDP,GTP (module M00050, complete in this genome)
Step 1: IMP <=> Xanthosine 5'-phosphate. IMP + NAD+ + H2O <=> Xanthosine 5'-phosphate + NADH + H+ (R01130, EC 1.1.1.205). Catalysed by IMP dehydrogenase: ECSF_2349.
Step 2: Xanthosine 5'-phosphate <=> GMP. ATP + Xanthosine 5'-phosphate + Ammonia <=> AMP + Diphosphate + GMP (R01230, EC 6.3.5.2). Catalysed by GMP synthase (glutamine-hydrolysing): ECSF_2348. Alternatively: ATP + Xanthosine 5'-phosphate + L-Glutamine + H2O <=> AMP + Diphosphate + GMP + L-Glutamate (R01231, EC 6.3.5.2). Catalysed by GMP synthase (glutamine-hydrolysing): ECSF_2348.
Step 3: GMP <=> GDP. ATP + GMP <=> ADP + GDP (R00332, EC 2.7.4.8). Catalysed by guanylate kinase: ECSF_3484.
Step 4: GDP <=> GTP. ATP + GDP <=> ADP + GTP (R00330, EC 2.7.4.6). Catalysed by nucleoside-diphosphate kinase: ECSF_2362.

Pyrimidine ribonucleotide biosynthesis, UMP => UDP/UTP,CDP/CTP (module M00052, complete in this genome)
Step 1: UMP <=> UDP. ATP + UMP <=> ADP + UDP (R00158, EC 2.7.4.22). Catalysed by uridylate kinase: ECSF_0186.
Step 2: UDP <=> UTP. ATP + UDP <=> ADP + UTP (R00156, EC 2.7.4.6). Catalysed by nucleoside-diphosphate kinase: ECSF_2362.
Step 3: UTP <=> CTP. ATP + UTP + Ammonia <=> ADP + Orthophosphate + CTP (R00571, EC 6.3.4.2). Catalysed by CTP synthase: ECSF_2573. Alternatively: ATP + UTP + L-Glutamine + H2O <=> ADP + Orthophosphate + CTP + L-Glutamate (R00573, EC 6.3.4.2). Catalysed by CTP synthase: ECSF_2573.
Step 4: CTP <=> CDP. ATP + CDP <=> ADP + CTP (R00570, EC 2.7.4.6). Catalysed by nucleoside-diphosphate kinase: ECSF_2362.

Glucuronate degradation, glucuronate => pyruvate + glyceraldehyde-3P (module M00061, complete in this genome)
Step 1: D-Glucuronate <=> D-Fructuronate (R01482, EC 5.3.1.12). Catalysed by glucuronate isomerase: ECSF_2935.
Step 2: D-Fructuronate <=> D-Mannonate. D-Mannonate + NAD+ <=> D-Fructuronate + NADH + H+ (R02454, EC 1.1.1.57). Catalysed by fructuronate reductase: ECSF_1437, ECSF_4264.
Step 3: D-Mannonate <=> 2-Dehydro-3-deoxy-D-gluconate. D-Mannonate <=> 2-Dehydro-3-deoxy-D-gluconate + H2O (R05606, EC 4.2.1.8). Catalysed by mannonate dehydratase: ECSF_4263; mannonate dehydratase: ECSF_1440.
Step 4: 2-Dehydro-3-deoxy-D-gluconate <=> 2-Dehydro-3-deoxy-6-phospho-D-gluconate. ATP + 2-Dehydro-3-deoxy-D-gluconate <=> ADP + 2-Dehydro-3-deoxy-6-phospho-D-gluconate (R01541, EC 2.7.1.45). Catalysed by 2-dehydro-3-deoxygluconokinase: ECSF_3354.
Step 5: 2-Dehydro-3-deoxy-6-phospho-D-gluconate <=> Pyruvate + D-Glyceraldehyde 3-phosphate. 2-Dehydro-3-deoxy-6-phospho-D-gluconate <=> D-Glyceraldehyde 3-phosphate + Pyruvate (R05605, EC 4.1.2.14). Catalysed by 2-dehydro-3-deoxyphosphogluconate aldolase / (4S)-4-hydroxy-2-oxoglutarate aldolase: ECSF_1708.

ADP-LDmanHep biosynthesis, sedoheptulose-7P => ADP-LDmanHep (module M00064, complete in this genome)
Step 1: Sedoheptulose 7-phosphate <=> D-glycero-beta-D-manno-Heptose 7-phosphate (R05645, EC 5.3.1.28). Catalysed by D-sedoheptulose 7-phosphate isomerase: ECSF_0229.
Step 2: D-glycero-beta-D-manno-Heptose 7-phosphate <=> D-glycero-beta-D-manno-Heptose 1,7-bisphosphate. ATP + D-glycero-beta-D-manno-Heptose 7-phosphate <=> ADP + D-glycero-beta-D-manno-Heptose 1,7-bisphosphate (R05646, EC 2.7.1.167). Catalysed by D-beta-D-heptose 7-phosphate kinase / D-beta-D-heptose 1-phosphate adenosyltransferase: ECSF_2896.
Step 3: D-glycero-beta-D-manno-Heptose 1,7-bisphosphate <=> D-glycero-beta-D-manno-Heptose 1-phosphate. D-glycero-beta-D-manno-Heptose 1,7-bisphosphate + H2O <=> D-glycero-beta-D-manno-Heptose 1-phosphate + Orthophosphate (R05647, EC 3.1.3.82). Catalysed by D-glycero-D-manno-heptose 1,7-bisphosphate phosphatase: ECSF_0216.
Step 4: D-glycero-beta-D-manno-Heptose 1-phosphate <=> ADP-D-glycero-beta-D-manno-heptose. ATP + D-glycero-beta-D-manno-Heptose 1-phosphate <=> Diphosphate + ADP-D-glycero-beta-D-manno-heptose (R05644, EC 2.7.7.70). Catalysed by D-beta-D-heptose 7-phosphate kinase / D-beta-D-heptose 1-phosphate adenosyltransferase: ECSF_2896.
Step 5: ADP-D-glycero-beta-D-manno-heptose <=> ADP-L-glycero-beta-D-manno-heptose (R05176, EC 5.1.3.20). Catalysed by ADP-L-glycero-D-manno-heptose 6-epimerase: ECSF_3454.

NAD biosynthesis, aspartate => quinolinate => NAD (module M00115, complete in this genome)
Step 1: L-Aspartate <=> Iminoaspartate. L-Aspartate + Oxygen <=> Iminoaspartate + Hydrogen peroxide (R00481, EC 1.4.3.16). Catalysed by L-aspartate oxidase: ECSF_2413.
Step 2: Iminoaspartate <=> Quinolinate. Quinolinate + 2 H2O + Orthophosphate <=> Iminoaspartate + Glycerone phosphate (R04292, EC 2.5.1.72). Catalysed by quinolinate synthase: ECSF_0676.
Step 3: Quinolinate <=> Nicotinate D-ribonucleotide. Nicotinate D-ribonucleotide + Diphosphate + CO2 <=> Quinolinate + 5-Phospho-alpha-D-ribose 1-diphosphate (R03348, EC 2.4.2.19). Catalysed by nicotinate-nucleotide pyrophosphorylase (carboxylating): ECSF_0117.
Step 4: Nicotinate D-ribonucleotide <=> Deamino-NAD+. ATP + Nicotinate D-ribonucleotide <=> Diphosphate + Deamino-NAD+ (R03005, EC 2.7.7.1, 2.7.7.18). Catalysed by nicotinate-nucleotide adenylyltransferase: ECSF_0579; HTH-type transcriptional regulator, transcriptional repressor of NAD biosynthesis genes: ECSF_3914, ECSF_4323.
Step 5: Deamino-NAD+ <=> NAD+. ATP + Deamino-NAD+ + Ammonia <=> AMP + Diphosphate + NAD+ (R00189, EC 6.3.1.5). Catalysed by NAD+ synthase: ECSF_1601.

Pantothenate biosynthesis, valine/L-aspartate => pantothenate (module M00119, complete in this genome)
Step 1: L-Valine <=> 3-Methyl-2-oxobutanoic acid. Reaction R01214 (ECSF_3611), as in step 5 of module M00019.
Step 2: 3-Methyl-2-oxobutanoic acid <=> 2-Dehydropantoate. 5,10-Methylenetetrahydrofolate + 3-Methyl-2-oxobutanoic acid + H2O <=> Tetrahydrofolate + 2-Dehydropantoate (R01226, EC 2.1.2.11). Catalysed by 3-methyl-2-oxobutanoate hydroxymethyltransferase: ECSF_0147.
Step 3: 2-Dehydropantoate <=> (R)-Pantoate. (R)-Pantoate + NADP+ <=> 2-Dehydropantoate + NADPH + H+ (R02472, EC 1.1.1.169). Catalysed by 2-dehydropantoate 2-reductase: ECSF_0385.
Step 4: New starting compound: L-Aspartate <=> beta-Alanine. L-Aspartate <=> beta-Alanine + CO2 (R00489, EC 4.1.1.11, 4.1.1.15). Catalysed by aspartate 1-decarboxylase: ECSF_0144; glutamate decarboxylase: ECSF_1402, ECSF_3345.
Step 5: (R)-Pantoate + beta-Alanine <=> Pantothenate. ATP + (R)-Pantoate + beta-Alanine <=> AMP + Diphosphate + Pantothenate (R02473, EC 6.3.2.1). Catalysed by pantoate--beta-alanine ligase: ECSF_0146.

Coenzyme A biosynthesis, pantothenate => CoA (module M00120, complete in this genome)
Step 1: Pantothenate <=> D-4'-Phosphopantothenate. ATP + Pantothenate <=> ADP + D-4'-Phosphopantothenate (R03018, EC 2.7.1.33). Catalysed by type I pantothenate kinase: ECSF_3833.
Step 2: D-4'-Phosphopantothenate <=> (R)-4'-Phosphopantothenoyl-L-cysteine. CTP + D-4'-Phosphopantothenate + L-Cysteine <=> CMP + Diphosphate + (R)-4'-Phosphopantothenoyl-L-cysteine (R04231, EC 6.3.2.5). Catalysed by phosphopantothenoylcysteine decarboxylase / phosphopantothenate---cysteine ligase: ECSF_3475.
Step 3: (R)-4'-Phosphopantothenoyl-L-cysteine <=> Pantetheine 4'-phosphate. (R)-4'-Phosphopantothenoyl-L-cysteine <=> Pantetheine 4'-phosphate + CO2 (R03269, EC 4.1.1.36). Catalysed by phosphopantothenoylcysteine decarboxylase / phosphopantothenate---cysteine ligase: ECSF_3475.
Step 4: Pantetheine 4'-phosphate <=> Dephospho-CoA. ATP + Pantetheine 4'-phosphate <=> Diphosphate + Dephospho-CoA (R03035, EC 2.7.7.3). Catalysed by pantetheine-phosphate adenylyltransferase: ECSF_3470.
Step 5: Dephospho-CoA <=> CoA. ATP + Dephospho-CoA <=> ADP + CoA (R00130, EC 2.7.1.24). Catalysed by dephospho-CoA kinase: ECSF_0112.

Biotin biosynthesis, pimeloyl-ACP/CoA => biotin (module M00123, complete in this genome)
Step 1: Pimeloyl-[acyl-carrier protein] <=> 8-Amino-7-oxononanoate. Pimeloyl-[acyl-carrier protein] + L-Alanine <=> 8-Amino-7-oxononanoate + Acyl-carrier protein + CO2 (R10124, EC 2.3.1.47). Catalysed by 8-amino-7-oxononanoate synthase: ECSF_0702, ECSF_2809.
Step 2: New starting compound: Pimeloyl-CoA <=> 8-Amino-7-oxononanoate. Pimeloyl-CoA + L-Alanine <=> 8-Amino-7-oxononanoate + CoA + CO2 (R03210, EC 2.3.1.47). Catalysed by 8-amino-7-oxononanoate synthase: ECSF_0702, ECSF_2809.
Step 3: 8-Amino-7-oxononanoate <=> 7,8-Diaminononanoate. S-Adenosyl-L-methionine + 8-Amino-7-oxononanoate <=> S-Adenosyl-4-methylthio-2-oxobutanoate + 7,8-Diaminononanoate (R03231, EC 2.6.1.62). Catalysed by adenosylmethionine---8-amino-7-oxononanoate aminotransferase: ECSF_0700.
Step 4: 7,8-Diaminononanoate <=> Dethiobiotin. ATP + 7,8-Diaminononanoate + CO2 <=> ADP + Orthophosphate + Dethiobiotin (R03182, EC 6.3.3.3). Catalysed by dethiobiotin synthetase: ECSF_0704, ECSF_1453.
Step 5: Dethiobiotin <=> Biotin. Dethiobiotin + Sulfur donor + 2 S-Adenosyl-L-methionine + 2 e- + 2 H+ <=> Biotin + 2 L-Methionine + 2 5'-Deoxyadenosine (R01078, EC 2.8.1.6). Catalysed by biotin synthase: ECSF_0701.

Ascorbate degradation, ascorbate => D-xylulose-5P (module M00550, complete in this genome)
Step 1: Ascorbate <=> L-Ascorbate 6-phosphate. Protein N(pi)-phospho-L-histidine + Ascorbate <=> Protein histidine + L-Ascorbate 6-phosphate (R07671, EC 2.7.1.194). Catalysed by ascorbate PTS system EIIA or EIIAB component: ECSF_4081, ECSF_4179; ascorbate PTS system EIIB component: ECSF_4080, ECSF_4180; ascorbate PTS system EIIC component: ECSF_4079, ECSF_4181.
Step 2: L-Ascorbate 6-phosphate <=> 3-Dehydro-L-gulonate 6-phosphate. L-Ascorbate 6-phosphate + H2O <=> 3-Dehydro-L-gulonate 6-phosphate (R07677, EC 3.1.1.-). Catalysed by L-ascorbate 6-phosphate lactonase: ECSF_4078.
Step 3: 3-Dehydro-L-gulonate 6-phosphate <=> L-Xylulose 5-phosphate. 3-Dehydro-L-gulonate 6-phosphate + H+ <=> L-Xylulose 5-phosphate + CO2 (R07125, EC 4.1.1.85). Catalysed by 3-dehydro-L-gulonate-6-phosphate decarboxylase: ECSF_3417, ECSF_4082.
Step 4: L-Xylulose 5-phosphate <=> L-Ribulose 5-phosphate. L-Ribulose 5-phosphate <=> L-Xylulose 5-phosphate (R03244, EC 5.1.3.22). Catalysed by L-ribulose-5-phosphate 3-epimerase: ECSF_3418, ECSF_4083.
Step 5: L-Ribulose 5-phosphate <=> D-Xylulose 5-phosphate (R05850, EC 5.1.3.4). Catalysed by L-ribulose-5-phosphate 4-epimerase: ECSF_0066, ECSF_3419, ECSF_4084.

Galactonate degradation, De Ley-Doudoroff pathway, galactonate => glycerate-3P (module M00552, complete in this genome)
Step 1: D-Galactonate <=> 2-Dehydro-3-deoxy-D-galactonate. D-Galactonate <=> 2-Dehydro-3-deoxy-D-galactonate + H2O (R03033, EC 4.2.1.6). Catalysed by galactonate dehydratase: ECSF_3536.
Step 2: 2-Dehydro-3-deoxy-D-galactonate <=> 2-Dehydro-3-deoxy-6-phospho-D-galactonate. ATP + 2-Dehydro-3-deoxy-D-galactonate <=> ADP + 2-Dehydro-3-deoxy-6-phospho-D-galactonate (R03387, EC 2.7.1.58). Catalysed by 2-dehydro-3-deoxygalactonokinase: ECSF_3538, ECSF_3688.
Step 3: 2-Dehydro-3-deoxy-6-phospho-D-galactonate <=> D-Glyceraldehyde 3-phosphate. 2-Dehydro-3-deoxy-6-phospho-D-galactonate <=> Pyruvate + D-Glyceraldehyde 3-phosphate (R01064, EC 4.1.2.21). Catalysed by 2-dehydro-3-deoxyphosphogalactonate aldolase: ECSF_3537, ECSF_3687.
Step 4: D-Glyceraldehyde 3-phosphate <=> 3-Phospho-D-glyceroyl phosphate. Reaction R01061 (ECSF_1344, ECSF_1640), as in step 6 of module M00001.
Step 5: 3-Phospho-D-glyceroyl phosphate <=> 3-Phospho-D-glycerate. Reaction R01512 (ECSF_2718), as in step 7 of module M00001.

Dissimilatory nitrate reduction, nitrate => ammonia (module M00530, complete in this genome)
Step 1: Nitrate <=> Nitrite. Nitrite + Acceptor + H2O <=> Nitrate + Reduced acceptor (R00798, EC 1.7.99.-). Catalysed by nitrate reductase / nitrite oxidoreductase, alpha subunit: ECSF_1202, ECSF_1384; nitrate reductase / nitrite oxidoreductase, beta subunit: ECSF_1203, ECSF_1383; nitrate reductase gamma subunit: ECSF_1205, ECSF_1381; nitrate reductase (cytochrome): ECSF_2087; nitrate reductase (cytochrome), electron transfer subunit: ECSF_2084. Alternatively: Nitrate + Hydroquinone <=> Nitrite + Quinone + H2O (R09497, EC 1.7.5.1). Catalysed by nitrate reductase / nitrite oxidoreductase, alpha subunit: ECSF_1202, ECSF_1384; nitrate reductase / nitrite oxidoreductase, beta subunit: ECSF_1203, ECSF_1383; nitrate reductase gamma subunit: ECSF_1205, ECSF_1381. Alternatively: 2 Ferrocytochrome + Nitrate <=> 2 Ferricytochrome + Nitrite + H2O (R03071, EC 1.9.6.1). Catalysed by nitrate reductase (cytochrome): ECSF_2087.
Step 2: Nitrite <=> Ammonia. Ammonia + 3 NAD+ + 2 H2O <=> Nitrite + 3 NADH + 3 H+ (R00787, EC 1.7.1.15). Catalysed by nitrite reductase (NADH) large subunit: ECSF_3192; nitrite reductase (NADH) small subunit: ECSF_3193. Alternatively: Ammonia + 2 H2O + 6 Ferricytochrome c <=> Nitrite + 6 Ferrocytochrome c + 6 H+ (R05712, EC 1.7.2.2). Catalysed by nitrite reductase (cytochrome c-552): ECSF_3943.

Galacturonate degradation, bacteria, galacturonate => pyruvate + glyceraldehyde-3P (module M00631, complete in this genome)
Step 1: D-Galacturonate <=> D-Tagaturonate (R01983, EC 5.3.1.12). Catalysed by glucuronate isomerase: ECSF_2935.
Step 2: D-Tagaturonate <=> D-Altronate. D-Altronate + NAD+ <=> D-Tagaturonate + NADH + H+ (R02555, EC 1.1.1.58). Catalysed by tagaturonate reductase: ECSF_1419.
Step 3: D-Altronate <=> 2-Dehydro-3-deoxy-D-gluconate. D-Altronate <=> 2-Dehydro-3-deoxy-D-gluconate + H2O (R01540, EC 4.2.1.7). Catalysed by altronate hydrolase: ECSF_2934; altronate dehydratase large subunit: ECSF_0649.
Step 4: 2-Dehydro-3-deoxy-D-gluconate <=> 2-Dehydro-3-deoxy-6-phospho-D-gluconate. Reaction R01541 (ECSF_3354), as in step 4 of module M00061.
Step 5: 2-Dehydro-3-deoxy-6-phospho-D-gluconate <=> Pyruvate + D-Glyceraldehyde 3-phosphate. Reaction R05605 (ECSF_1708), as in step 5 of module M00061.

Arginine succinyltransferase pathway, arginine => glutamate (module M00879, complete in this genome)
Step 1: L-Arginine <=> N2-Succinyl-L-arginine. Succinyl-CoA + L-Arginine <=> CoA + N2-Succinyl-L-arginine (R00832, EC 2.3.1.109). Catalysed by arginine N-succinyltransferase: ECSF_1608.
Step 2: N2-Succinyl-L-arginine <=> N2-Succinyl-L-ornithine. N2-Succinyl-L-arginine + 2 H2O <=> N2-Succinyl-L-ornithine + CO2 + 2 Ammonia (R04189, EC 3.5.3.23). Catalysed by succinylarginine dihydrolase: ECSF_1606.
Step 3: N2-Succinyl-L-ornithine <=> N-Succinyl-L-glutamate 5-semialdehyde. N2-Succinyl-L-ornithine + 2-Oxoglutarate <=> N-Succinyl-L-glutamate 5-semialdehyde + L-Glutamate (R04217, EC 2.6.1.81). Catalysed by succinylornithine aminotransferase: ECSF_1609.
Step 4: N-Succinyl-L-glutamate 5-semialdehyde <=> N-Succinyl-L-glutamate. N-Succinyl-L-glutamate 5-semialdehyde + NAD+ + H2O <=> N-Succinyl-L-glutamate + NADH + H+ (R05049, EC 1.2.1.71). Catalysed by succinylglutamic semialdehyde dehydrogenase: ECSF_1607.
Step 5: N-Succinyl-L-glutamate <=> L-Glutamate. N-Succinyl-L-glutamate + H2O <=> L-Glutamate + Succinate (R00411, EC 3.5.1.96). Catalysed by succinylglutamate desuccinylase: ECSF_1605.

Molybdenum cofactor biosynthesis, GTP => molybdenum cofactor (module M00880, complete in this genome)
Step 1: GTP <=> (8S)-3',8-Cyclo-7,8-dihydroguanosine 5'-triphosphate. GTP + S-Adenosyl-L-methionine + Reduced acceptor <=> (8S)-3',8-Cyclo-7,8-dihydroguanosine 5'-triphosphate + 5'-Deoxyadenosine + L-Methionine + Acceptor (R09394, EC 4.1.99.22). Catalysed by GTP 3',8-cyclase: ECSF_0707.
Step 2: (8S)-3',8-Cyclo-7,8-dihydroguanosine 5'-triphosphate <=> Precursor Z. (8S)-3',8-Cyclo-7,8-dihydroguanosine 5'-triphosphate + H2O <=> Precursor Z + Diphosphate (R11372, EC 4.6.1.17). Catalysed by cyclic pyranopterin monophosphate synthase: ECSF_0709.
Step 3: Precursor Z <=> Molybdopterin. Precursor Z + 2 Thiocarboxy-[sulfur-carrier protein] <=> Molybdopterin + 2 Sulfur-carrier protein (R09395, EC 2.8.1.12). Catalysed by molybdopterin synthase catalytic subunit: ECSF_0711.
Step 4: Molybdopterin <=> Adenylated molybdopterin. ATP + Molybdopterin <=> Diphosphate + Adenylated molybdopterin (R09726, EC 2.7.7.75). Catalysed by molybdopterin adenylyltransferase: ECSF_0708; molybdopterin adenylyltransferase: ECSF_0009.
Step 5: Adenylated molybdopterin <=> Molybdoenzyme molybdenum cofactor. Adenylated molybdopterin + Molybdate <=> Molybdoenzyme molybdenum cofactor + AMP + H2O (R09735, EC 2.10.1.1). Catalysed by molybdopterin molybdotransferase: ECSF_0751.

Pyrimidine degradation, uracil => 3-hydroxypropanoate (module M00939, complete in this genome)
Step 1: Uracil <=> (Z)-3-Ureidoacrylate peracid. Uracil + Reduced FMN + Oxygen <=> (Z)-3-Ureidoacrylate peracid + FMN (R09936, EC 1.14.99.46). Catalysed by pyrimidine oxygenase: ECSF_0918; flavin reductase: ECSF_0913.
Step 2: (Z)-3-Ureidoacrylate peracid <=> (Z)-3-Peroxyaminoacrylate. (Z)-3-Ureidoacrylate peracid + H2O <=> (Z)-3-Peroxyaminoacrylate + Carbamate (R09947, EC 3.5.1.110). Catalysed by ureidoacrylate peracid hydrolase: ECSF_0917.
Step 3: (Z)-3-Peroxyaminoacrylate <=> Aminoacrylate (R09982). Catalysed by aminoacrylate peracid reductase: ECSF_0916.
Step 4: Aminoacrylate <=> 3-Oxopropanoate. Aminoacrylate + H2O <=> 3-Oxopropanoate + Ammonia (R09983, EC 3.5.1.-). Catalysed by aminoacrylate hydrolase: ECSF_0915.
Step 5: 3-Oxopropanoate <=> 3-Hydroxypropanoate. 3-Hydroxypropanoate + NADP+ <=> 3-Oxopropanoate + NADPH + H+ (R09289, EC 1.1.1.-). Catalysed by 3-hydroxypropanoate dehydrogenase: ECSF_0914; 3-hydroxy acid dehydrogenase / malonic semialdehyde reductase: ECSF_1434.

GABA (gamma-Aminobutyrate) shunt (module M00027, complete in this genome)
Step 1: L-Glutamate <=> 4-Aminobutanoate. L-Glutamate <=> 4-Aminobutanoate + CO2 (R00261, EC 4.1.1.15). Catalysed by glutamate decarboxylase: ECSF_1402, ECSF_3345.
Step 2: 4-Aminobutanoate <=> Succinate semialdehyde. 4-Aminobutanoate + 2-Oxoglutarate <=> Succinate semialdehyde + L-Glutamate (R01648, EC 2.6.1.19). Catalysed by 4-aminobutyrate aminotransferase / (S)-3-amino-2-methylpropionate transaminase / 5-aminovalerate transaminase: ECSF_2459.
Step 3: Succinate semialdehyde <=> Succinate. Succinate semialdehyde + NAD+ + H2O <=> Succinate + NADH + H+ (R00713, EC 1.2.1.16, 1.2.1.24). Catalysed by succinate-semialdehyde dehydrogenase / glutarate-semialdehyde dehydrogenase: ECSF_2458; succinate-semialdehyde dehydrogenase: ECSF_1423. Alternatively: Succinate semialdehyde + NADP+ + H2O <=> Succinate + NADPH + H+ (R00714, EC 1.2.1.16, 1.2.1.79). Catalysed by succinate-semialdehyde dehydrogenase / glutarate-semialdehyde dehydrogenase: ECSF_2458; succinate-semialdehyde dehydrogenase: ECSF_1423.

Adenine ribonucleotide biosynthesis, IMP => ADP,ATP (module M00049, complete in this genome)
Step 1: IMP <=> N6-(1,2-Dicarboxyethyl)-AMP. GTP + IMP + L-Aspartate <=> GDP + Orthophosphate + N6-(1,2-Dicarboxyethyl)-AMP (R01135, EC 6.3.4.4). Catalysed by adenylosuccinate synthase: ECSF_4063.
Step 2: N6-(1,2-Dicarboxyethyl)-AMP <=> AMP. N6-(1,2-Dicarboxyethyl)-AMP <=> Fumarate + AMP (R01083, EC 4.3.2.2). Catalysed by adenylosuccinate lyase: ECSF_1031.
Step 3: AMP <=> ADP. ATP + AMP <=> 2 ADP (R00127, EC 2.7.4.3). Catalysed by adenylate kinase: ECSF_0434.
Step 4: ADP <=> ATP. ATP + NDP <=> ADP + Nucleoside triphosphate (R00331, EC 2.7.4.6). Catalysed by nucleoside-diphosphate kinase: ECSF_2362.

Polyamine biosynthesis, arginine => agmatine => putrescine => spermidine (module M00133, complete in this genome)
Step 1: L-Arginine <=> Agmatine. L-Arginine <=> Agmatine + CO2 (R00566, EC 4.1.1.19). Catalysed by arginine decarboxylase: ECSF_3997; arginine decarboxylase: ECSF_2737.
Step 2: Agmatine <=> Putrescine. Agmatine + H2O <=> Putrescine + Urea (R01157, EC 3.5.3.11). Catalysed by agmatinase: ECSF_2735.
Step 3: New starting compound: S-Adenosyl-L-methionine <=> S-Adenosylmethioninamine. S-Adenosyl-L-methionine + H+ <=> S-Adenosylmethioninamine + CO2 (R00178, EC 4.1.1.50). Catalysed by S-adenosylmethionine decarboxylase: ECSF_0133.
Step 4: S-Adenosylmethioninamine + Putrescine <=> Spermidine. S-Adenosylmethioninamine + Putrescine <=> 5'-Methylthioadenosine + Spermidine (R01920, EC 2.5.1.16). Catalysed by spermidine synthase: ECSF_0134.
